Lactobacillus plantarum WCFS1 (Tjmoutinho/Lactobacillus): Galactose metabolism
Organism: Lactiplantibacillus plantarum WCFS1
16 reactions and 22 genes.
The model file names no subsystems; reactions are grouped by the subsystem or pathway that their identifiers have in BiGG, VMH, KEGG or MetaCyc, so a group may be only a fragment of its pathway.

1. UDPglucose 4-epimerase, EC 5.1.3.2
   UDP-glucose <=> UDP-galactose  (cytosol)
   Genes: 220668_._9_._peg_._1018 or 220668_._9_._peg_._1782 or 220668_._9_._peg_._2897 or 220668_._9_._peg_._596

2. UDP-D-galactopyranose furanomutase, EC 5.4.99.9
   UDP-galactose <=> UDP-D-galacto-1,4-furanose  (cytosol)
   Genes: 220668_._9_._peg_._1033 or 220668_._9_._peg_._994

3. UTP:alpha-D-galactose-1-phosphate uridylyltransferase, EC 2.7.7.10
   UTP + D-Galactose 1-phosphate <=> PPi + UDP-galactose  (cytosol)
   Genes: 220668_._9_._peg_._1522 or 220668_._9_._peg_._2896

4. D-Galactose 6-phosphate ketol-isomerase, EC 5.3.1.26
   6-Phospho-D-galactose <=> D-Tagatose 6-phosphate  (cytosol)
   Genes: 220668_._9_._peg_._2964

5. UTP:D-Tagatose 6-phosphate 1-phosphotransferase, EC 2.7.1.11
   UTP + D-Tagatose 6-phosphate <=> UDP + H+ + D-Tagatose 1,6-biphosphate  (cytosol)
   Genes: 220668_._9_._peg_._1121 or 220668_._9_._peg_._857

6. CTP:D-Tagatose 6-phosphate 1-phosphotransferase, EC 2.7.1.11
   CTP + D-Tagatose 6-phosphate <=> H+ + CDP + D-Tagatose 1,6-biphosphate  (cytosol)
   Genes: 220668_._9_._peg_._1121 or 220668_._9_._peg_._857

7. ATP:D-tagatose-6-phosphate 1-phosphotransferase, EC 2.7.1.11, 2.7.1.144, 2.7.1.56
   ATP + D-Tagatose 6-phosphate <=> ADP + H+ + D-Tagatose 1,6-biphosphate  (cytosol)
   Genes: 220668_._9_._peg_._1773 or 220668_._9_._peg_._1599 or (220668_._9_._peg_._1121 or 220668_._9_._peg_._857) or 220668_._9_._peg_._2898

8. ITP:D-Tagatose 6-phosphate 1-phosphotransferase, EC 2.7.1.11
   ITP + D-Tagatose 6-phosphate <=> H+ + IDP + D-Tagatose 1,6-biphosphate  (cytosol)
   Genes: 220668_._9_._peg_._1121 or 220668_._9_._peg_._857

9. Galactitol-1-phosphate:NAD oxidoreductase, EC 1.1.1.-, 1.1.1.251
   NAD + Galactitol 1-phosphate <=> NADH + H+ + D-Tagatose 6-phosphate  (cytosol)
   Genes: 220668_._9_._peg_._2956 or 220668_._9_._peg_._2956

10. a-galactosidase (stachyose), EC 3.2.1.22
   H2O + Stachyose => Galactose + Melitose  (cytosol)
   Genes: 220668_._9_._peg_._2901

11. melibiose galactohydrolase, EC 3.2.1.22
   H2O + Melibiose <=> D-Glucose + Galactose  (cytosol)
   Genes: 220668_._9_._peg_._2901

12. ATP:D-galactose 1-phosphotransferase, EC 2.7.1.6
   ATP + Galactose <=> ADP + H+ + D-Galactose 1-phosphate  (cytosol)
   Genes: 220668_._9_._peg_._2898

13. Raffinose galactohydrolase, EC 3.2.1.22
   H2O + Melitose => Sucrose + Galactose  (cytosol)
   Genes: 220668_._9_._peg_._2901

14. sucrose glucohydrolase, EC 3.2.1.10, 3.2.1.20, 3.2.1.48
   H2O + Sucrose => D-Glucose + D-Fructose  (cytosol)
   Genes: (220668_._9_._peg_._142 or 220668_._9_._peg_._156 or 220668_._9_._peg_._159 or 220668_._9_._peg_._3028) or 220668_._9_._peg_._3031

15. 2-dehydro-3-deoxy-D-galactonate-6-phosphate D-glyceraldehyde-3-phosphate-lyase (pyruvate-forming), EC 4.1.2.21, 4.1.2.55
   2-Dehydro-3-deoxy-D-galactonate 6-phosphate <=> Pyruvate + Glyceraldehyde3-phosphate  (cytosol)
   Genes: 220668_._9_._peg_._2755

16. rxn03838, EC 3.2.1.22
   H2O + Manninotriose => Galactose + Melibiose  (cytosol)
   Genes: 220668_._9_._peg_._2901